One subsystem of AGORA2 Salmonella enterica subsp enterica serovar Enteritidis str CDC 2010K 1594, a genome-scale metabolic model of Salmonella enterica subsp enterica serovar Enteritidis str CDC 2010K 1594, version 2.01: 9 reactions and 10 genes.

1. galactonate dehydratase, EC 4.2.1.6
   D-Galactonate => 2-Dehydro-3-deoxy-D-galactonate + Water  (cytosol)
   Genes: SEEE1594_RS29245

2. 2-dehydro-3-deoxygalactonokinase, EC 2.7.1.58
   2-Dehydro-3-deoxy-D-galactonate + ATP => 2-Dehydro-3-deoxy-D-galactonate 6-phosphate + ADP + proton  (cytosol)
   Genes: SEEE1594_RS29255

3. 2-dehydro-3-deoxy-6-phosphogalactonate aldolase, EC 4.1.2.21
   2-Dehydro-3-deoxy-D-galactonate 6-phosphate <=> Glyceraldehyde 3-phosphate + Pyruvate  (cytosol)
   Genes: SEEE1594_RS29250

4. Galactokinase, EC 2.7.1.6
   ATP + D-Galactose => ADP + D-galactopyranose 1-phosphate + proton  (cytosol)
   Genes: SEEE1594_RS36295

5. Galactose-1-Phosphate Uridylyltransferase, EC 2.7.7.10, 2.7.7.64
   D-galactopyranose 1-phosphate + proton + UTP <=> Diphosphate + UDP-D-galactose(2-)  (cytosol)
   Genes: SEEE1594_RS36290

6. UDPglucose 4-Epimerase, EC 5.1.3.2
   UDPglucose <=> UDP-D-galactose(2-)  (cytosol)
   Genes: SEEE1594_RS38165 or SEEE1594_RS36285

7. UDPglucose-Hexose-1-Phosphate Uridylyltransferase, EC 2.7.7.12
   D-galactopyranose 1-phosphate + UDPglucose <=> D-Glucose 1-phosphate + UDP-D-galactose(2-)  (cytosol)

8. UTP-Glucose-1-Phosphate Uridylyltransferase, EC 2.7.7.9
   D-Glucose 1-phosphate + proton + UTP <=> Diphosphate + UDPglucose  (cytosol)
   Genes: SEEE1594_RS41935 or SEEE1594_RS38120

9. Galactitol-1-phosphate dehydrogenase, EC 1.1.1.251
   Galactitol 1-phosphate + Nicotinamide adenine dinucleotide <=> proton + Nicotinamide adenine dinucleotide - reduced + D-Tagatose 6-phosphate  (cytosol)
   Genes: SEEE1594_RS31285

Genes: SEEE1594_RS29255, SEEE1594_RS29250, SEEE1594_RS29245, SEEE1594_RS36295, SEEE1594_RS36290, SEEE1594_RS41935, SEEE1594_RS38120, SEEE1594_RS31285, SEEE1594_RS38165, SEEE1594_RS36285

Subsystem: Galactose metabolism